KBase model GCF_000023025.1: Peptidoglycan biosynthesis
Organism: Teredinibacter turnerae T7901
7 reactions and 4 genes.
The model file names no subsystems; reactions are grouped by the subsystem or pathway that their identifiers have in BiGG, VMH, KEGG or MetaCyc, so a group may be only a fragment of its pathway.

reaction | equation | compartment | EC | gene rule | PMID
rxn03901_c0: Undecaprenyl-diphosphate phosphohydrolase | H2O + Bactoprenyl diphosphate → Phosphate + 2 H+ + Undecaprenylphosphate | cytosol | 3.6.1.27 | TERTU_RS05340 | -
rxn03903_c0: UDPMurAc(oyl-L-Ala-D-gamma-Glu-L-Lys-D-Ala-D-Ala):undecaprenyl-phosphate phospho-N-acetylmuramoyl-pentapeptide-transferase | Undecaprenylphosphate + UDPMurAc(oyl-L-Ala-D-gamma-Glu-L-Lys-D-Ala-D-Ala) ⇌ UMP + MurAc(oyl-L-Ala-D-gamma-Glu-L-Lys-D-Ala-D-Ala)-diphospho- undecaprenol | cytosol | 2.7.8.13 | TERTU_RS13520 | -
rxn03904_c0: UDP-N-acetylmuramoyl-L-alanyl-gamma-D-glutamyl-meso-2,6-diaminopimeloyl-D-alanyl-D-alanine:undecaprenyl-phosphate phospho-N-acetylmuramoyl-pentapeptide-transferase | Undecaprenylphosphate + UDP-N-acetylmuramoyl-L-alanyl-D-glutamyl-6-carboxy-L-lysyl-D-alanyl- D-alanine ⇌ UMP + Undecaprenyl-diphospho-N-acetylmuramoyl-L-alanyl-D-glutamyl-meso-2-6-diaminopimeloyl-D-alanyl-D-alanine | cytosol | 2.7.8.13 | TERTU_RS13520 | -
rxn03408_c0: UDP-N-acetyl-D-glucosamine:undecaprenyl-diphospho-N-acetylmuramoyl-L-alanyl-gamma-D-glutamyl-meso-2,6-diaminopimeloyl-D-alanyl-D-alanine 4-beta-N-acetylglucosaminlytransferase | UDP-N-acetylglucosamine + Undecaprenyl-diphospho-N-acetylmuramoyl-L-alanyl-D-glutamyl-meso-2-6-diaminopimeloyl-D-alanyl-D-alanine ⇌ UDP + Undecaprenyl-diphospho-N-acetylmuramoyl--N-acetylglucosamine-L-ala-D-glu-meso-2-6-diaminopimeloyl-D-ala-D-ala | cytosol | 2.4.1.227 | TERTU_RS13505 | -
rxn03409_c0: Undecaprenyl-diphospho-N-acetylmuramoyl-(N-acetylglucosamine)- | ATP + NH3 + Undecaprenyl-diphospho-N-acetylmuramoyl--N-acetylglucosamine-L-ala-D-glu-meso-2-6-diaminopimeloyl-D-ala-D-ala → ADP + Phosphate + H+ + Undecaprenyl-diphospho-N-acetylmuramoyl-(N-acetylglucosamine)-L-alanyl-D-glutaminyl-meso-2,6-diaminopimeloyl-D-alanyl-D-alanine | cytosol | 6.3.1.2 | TERTU_RS19625 | -
rxn03933_c0: UDP-N-acetyl-D-glucosamine:N-acetyl-alpha-D-muramyl(oyl-L-Ala-gamma-D-Glu-L-Lys-D-Ala-D-Ala)-diphosphoundecaprenol 4-beta-N-acetylglucosaminlytransferase | UDP-N-acetylglucosamine + MurAc(oyl-L-Ala-D-gamma-Glu-L-Lys-D-Ala-D-Ala)-diphospho- undecaprenol ⇌ UDP + Undecaprenyl-diphospho-N-acetylmuramoyl-(N-acetylglucosamine)-L-alanyl-gamma-D-glutamyl-L-lysyl-D-alanyl-D-alanine | cytosol | 2.4.1.227 | TERTU_RS13505 | -
rxn03407_c0: Undecaprenyl-diphospho-N-acetylmuramoyl-(N-acetylglucosamine)-L-alanyl-gamma-D-glutamyl-L-lysyl-D-alanyl-D-alanine:ammonia ligase (ADP-forming) | ATP + NH3 + Undecaprenyl-diphospho-N-acetylmuramoyl-(N-acetylglucosamine)-L-alanyl-gamma-D-glutamyl-L-lysyl-D-alanyl-D-alanine → ADP + Phosphate + H+ + Undecaprenyl-diphospho-N-acetylmuramoyl-(N-acetylglucosamine)-L-alanyl-D-isoglutaminyl-L-lysyl-D-alanyl-D-alanine | cytosol | 6.3.5.- | TERTU_RS19625 | -